One subsystem of 380_genome (pavan-kumar-s/community_modelling), a genome-scale metabolic model of an organism or community that the file does not name: 15 reactions and 10 genes.

- ATP + Glucose-1-phosphate <-> PPi + ADPglucose in the cytosol. ATP:alpha-D-glucose-1-phosphate adenylyltransferase (EC 2.7.7.27), encoded by NODE_1_849709_850806 or NODE_6_120263_121453 or NODE_6_121543_122637. KEGG R00948; MetaNetX MNXR100243.
- ADPglucose + glycogen(n-1) -> ADP + Glycogen in the cytosol. glycogen synthase (ADPGlc) (EC 2.4.1.21), encoded by NODE_7_327842_329269.
- Amylose <-> Glycogen in the cytosol. 1,4-alpha-glucan branching enzyme (EC 2.4.1.18), encoded by NODE_2_487696_489468.
- Glucose-1-phosphate <-> D-glucose-6-phosphate in the cytosol. alpha-D-Glucose 1-phosphate 1,6-phosphomutase (EC 5.4.2.2, 2.7.5.1), encoded by NODE_2_27381_25840. KEGG R08639; MetaNetX MNXR102548.
- D-glucose-6-phosphate <-> D-fructose-6-phosphate in the cytosol. D-glucose-6-phosphate aldose-ketose-isomerase (EC 5.3.1.9), encoded by NODE_2_126438_125131. KEGG R00771; MetaNetX MNXR106678.
- beta-D-Glucose 6-phosphate <-> D-fructose-6-phosphate in the cytosol. beta-D-Glucose 6-phosphate ketol-isomerase (EC 5.3.1.9), encoded by NODE_2_126438_125131.
- D-glucose-6-phosphate <-> beta-D-Glucose 6-phosphate in the cytosol. alpha-D-Glucose 6-phosphate ketol-isomerase (EC 5.3.1.9), encoded by NODE_2_126438_125131.
- Glucose-1-phosphate <-> beta-D-Glucose 6-phosphate in the cytosol. alpha-D-glucose 1,6-phosphomutase (EC 5.4.2.2, 2.7.5.1), encoded by NODE_2_27381_25840.
- Ribose 1-phosphate <-> ribose-5-phosphate in the cytosol. D-Ribose 1,5-phosphomutase (EC 5.4.2.7, 2.7.5.6), encoded by NODE_11_115153_116265 or NODE_16_57717_56539 or NODE_2_27381_25840. MetaNetX MNXR106810.
- alpha-D-Hexose 1-phosphate <-> alpha-D-Hexose 6-phosphate in the cytosol. alpha-D-Hexose 1-phosphate 1,6-phosphomutase (EC 5.4.2.2, 2.7.5.1), encoded by NODE_2_27381_25840. KEGG R03319; MetaNetX MNXR108091.
- branching glycogen -> Glycogen in the cytosol. 1,4-alpha-glucan branching enzyme (glycogen -> bglycogen) (EC 2.4.1.18), encoded by NODE_2_487696_489468.
- Ribose 1-phosphate <-> alpha-D-Ribose 5-phosphate in the cytosol. D-Ribose 1,5-phosphomutase (EC 5.4.2.7, 2.7.5.6), encoded by NODE_11_115153_116265 or NODE_16_57717_56539 or NODE_2_27381_25840.
- 6-O-phosphonato-alpha-D-glucopyranose <-> 6-O-phosphonato-beta-D-fructofuranose in the cytosol. alpha-D-Glucose 6-phosphate ketol-isomerase (EC 5.3.1.9), encoded by NODE_2_126438_125131.
- H2O + 4 ATP + 4 Glucose-1-phosphate -> 4 PPi + 4 ADP + glycogen(n-1) in the cytosol. rxn90051_c0 (EC 2.4.1.21), encoded by NODE_7_327842_329269.
- H2O + Glycogen -> Maltose + Amylotriose in the extracellular space. debranching enzyme, glycogen α-1,6-glucanohydrolase (EC 3.2.1.68), encoded by NODE_4_7542_5854.

Genes: NODE_2_126438_125131, NODE_1_849709_850806, NODE_6_120263_121453, NODE_6_121543_122637, NODE_2_27381_25840, NODE_11_115153_116265, NODE_16_57717_56539, NODE_2_487696_489468, NODE_7_327842_329269, NODE_4_7542_5854

Subsystem: starch biosynthesis